One subsystem of AGORA2 Clostridium bartlettii DSM 16795, a genome-scale metabolic model of Clostridium bartlettii DSM 16795, version 2.01: 6 reactions and 5 genes.

1. glucuronate isomerase (D-glucuronate), EC 5.3.1.12
   D-glucuronate <-> D-Fructuronate  (cytosol)
   Genes: 445973.7.peg.325

2. Mannonate oxidoreductase, EC 1.1.1.57
   D-Mannonate + NAD+ <-> D-Fructuronate + H+ + NADH  (cytosol)
   Genes: 445973.7.peg.322

3. glucuronate isomerase (D-galacturonate), EC 5.3.1.12
   D-Galacturonate <-> D-Tagaturonate  (cytosol)
   Genes: 445973.7.peg.325

4. D-mannonate hydrolyase, EC 4.2.1.8
   D-Mannonate -> 2-Dehydro-3-deoxy-D-gluconate + H2O  (cytosol)
   Genes: 445973.7.peg.321

5. 2-dehydro-3-deoxygluconokinase, EC 2.7.1.178, 2.7.1.45
   2-Dehydro-3-deoxy-D-gluconate + ATP -> 2-Dehydro-3-deoxy-D-gluconate 6-phosphate + ADP + H+  (cytosol)
   Genes: 445973.7.peg.327

6. L-ribulose-5-phosphate 3-epimerase, EC 5.1.3.22, 5.-.-.-
   L-Ribulose 5-phosphate <-> L-Xylulose 5-phosphate  (cytosol)
   Genes: 445973.7.1330_38.peg

Subsystem: Pentose and glucuronate interconversions